One subsystem of 2702.148 (emmamglass/bacterialvaginosis_interactions), a genome-scale metabolic model of Gardnerella vaginalis: 12 reactions and 14 genes.
The model file names no subsystems; reactions are grouped by the subsystem or pathway that their identifiers have in BiGG, VMH, KEGG or MetaCyc, so a group may be only a fragment of its pathway.
The model names genes by KEGG entries, such as poc:NCTC13071_01717. These are probably homologs, not this organism's own genes.

reaction | equation | compartment | EC | gene rule | PMID
NAD diphosphatase | H2O + NAD => AMP + 2 H+ + Nicotinamide ribonucleotide | cytosol | 3.6.1.22, 3.6.1.9 | poc:NCTC13071_01717 | -
Nicotinamide-D-ribonucleotide amidohydrolase | Nicotinamide ribonucleotide + H2O <=> NH3 + Nicotinate ribonucleotide | cytosol | 3.5.1.42 | gva:HMPREF0424_1022 | -
Nicotinate Phosphoribosyltransferase | PPi + Nicotinate ribonucleotide <=> Niacin + PRPP | cytosol | 2.4.2.11 | gva:HMPREF0424_0330 or aaxa:NCTC10138_01451 | -
Nicotinamidase | H2O + Nicotinamide <=> NH3 + Niacin | cytosol | 3.5.1.19, 3.5.1.4 | tch:CHITON_0757 or tep:TepRe1_1603 | -
Deamino-NAD+ nucleotidohydrolase | H2O + Deamido-NAD <=> AMP + 2 H+ + Nicotinate ribonucleotide | cytosol | 3.6.1.22, 3.6.1.9 | poc:NCTC13071_01717 | -
Atp:Nicotinamide-Nucleotide Adenylyltransferase, Nucleus | ATP + Nicotinate ribonucleotide => PPi + Deamido-NAD | cytosol | 2.7.7.1, 2.7.7.18 | mul:MUL_3692 or gva:HMPREF0424_1016 | -
Nad(+) Synthase (Glutamine-Hydrolysing) | Deamido-NAD + H2O + ATP + L-Glutamine => NAD + PPi + AMP + L-Glutamate + 2 H+ | cytosol | 6.3.5.1 | gva:HMPREF0424_0887 | -
Nicotinate D-ribonucleotide phosphohydrolase | H2O + Nicotinate ribonucleotide => Nicotinate D-ribonucleoside + Phosphate | cytosol | 3.1.3.5 | bana:BARAN1_0251 | -
Atp:Nicotinamide-Nucleotide Adenylyltransferase, Nucleus | ATP + Nicotinamide ribonucleotide <=> NAD + PPi | cytosol | 2.7.7.1, 2.7.7.18 | mul:MUL_3692 or gva:HMPREF0424_1016 | -
Nicotinamide ribonucleotide phosphohydrolase | H2O + Nicotinamide ribonucleotide <=> Phosphate + N-Ribosylnicotinamide | cytosol | 3.1.3.5 | bana:BARAN1_0251 | -
N-ribosylnicotinamide ribohydrolase | N-Ribosylnicotinamide + H2O => Nicotinamide + H+ + beta-D-Ribofuranose | cytosol | 3.2.2.-, 3.2.2.1 | gva:HMPREF0424_0319 or gva:HMPREF0424_0577 or gva:HMPREF0424_1044 | -
Rxnbwi-19.X | ATP + NAD <=> NADP + ADP + H+ | cytosol | 2.7.1.23 | gva:HMPREF0424_0680 | -

Genes: gva:HMPREF0424_1022, gva:HMPREF0424_0887, gva:HMPREF0424_0330, aaxa:NCTC10138_01451, poc:NCTC13071_01717, gva:HMPREF0424_0319, gva:HMPREF0424_0577, gva:HMPREF0424_1044, mul:MUL_3692, gva:HMPREF0424_1016, tch:CHITON_0757, tep:TepRe1_1603, bana:BARAN1_0251, gva:HMPREF0424_0680

Subsystem: Nicotinate and nicotinamide metabolism